Model Exported from COBRA Toolbox (emilpaulitz/PCM): MetaCyc:L-homoserine biosynthesis
Organism: an organism or community that the file does not name
5 reactions and 3 genes.

1. ATP:L-aspartate 4-phosphotransferase, EC 2.7.2.4
   Adenosine 5-triphosphate + Aspartate + 42.631 prot_G00850 → Adenosine 5-diphosphate + Aspartyl-4-phosphate  (chloroplast)
   Genes: ATTsu_0_3G11090

2. L-Aspartate-4-semialdehyde:NADP+ oxidoreductase (phosphorylating) (reversible), EC 1.2.1.11
   Nicotinamide adenine dinucleotide phosphate - reduced + H+, proton + Aspartyl-4-phosphate + 0.447799 prot_standard → Nicotinamide adenine dinucleotide phosphate + Orthophosphate + Aspartate 4-semialdehyde  (chloroplast)

3. L-Aspartate-4-semialdehyde:NADP+ oxidoreductase (phosphorylating), EC 1.2.1.11
   Nicotinamide adenine dinucleotide phosphate + Orthophosphate + Aspartate 4-semialdehyde + 0.447799 prot_standard → Nicotinamide adenine dinucleotide phosphate - reduced + H+, proton + Aspartyl-4-phosphate  (chloroplast)

4. ATP:L-aspartate 4-phosphotransferase, EC 2.7.2.4
   Adenosine 5-triphosphate + Aspartate + 69.8615 prot_G00966 → Adenosine 5-diphosphate + Aspartyl-4-phosphate  (chloroplast)
   Genes: ATTsu_0_4G27140

5. ATP:L-aspartate 4-phosphotransferase, EC 2.7.2.4
   Adenosine 5-triphosphate + Aspartate + 43.3834 prot_G01564 → Adenosine 5-diphosphate + Aspartyl-4-phosphate  (chloroplast)
   Genes: ATTsu_0_5G21140